Wood-Ljungdahl Pathway in Blautia torques ERR2230088
Subsystem of AGORA2 Blautia torques ERR2230088, a genome-scale metabolic model of Blautia torques ERR2230088, version 2.01. It holds 6 reactions.

reaction | equation | compartment | EC | gene rule | PMID
CODH/Acetyl-CoA synthase (Wood-Ljundahl) | CO2 + CoA + Reduced ferredoxin + Methylcorrinoid iron sulfur protein → Acetyl-CoA + Corrinoid Iron sulfur protein + Oxidized ferredoxin + H2O + H+ | cytosol | 2.3.1.169 | - | -
Methyltetrahydrofolate:corrinoid/iron-sulfur protein methyltransferase (MeTr) | 5-Methyltetrahydrofolate + Corrinoid Iron sulfur protein ⇌ Methylcorrinoid iron sulfur protein + 5,6,7,8-Tetrahydrofolate | cytosol | 2.1.1.258 | - | -
Formate Dehydrogenase(Ferredoxin dependent) | CO2 + Reduced ferredoxin ⇌ Oxidized ferredoxin + Formate + H+ | cytosol | - | - | -
Ferredoxin NADPH linked hydrogenase | Reduced ferredoxin + H+ + NADPH ⇌ Oxidized ferredoxin + 2 Hydrogen + NADP+ | cytosol | - | - | -
Ferredoxin NADH linked hydrogenase | Reduced ferredoxin + H+ + NADH ⇌ Oxidized ferredoxin + 2 Hydrogen + NAD+ | cytosol | - | - | -
5,10-methylenetetrahydrofolate reductase (Ferredoxin) Electron bifurcating | Oxidized ferredoxin + 3 H+ + 5,10-Methylenetetrahydrofolate + 2 NADH ⇌ 5-Methyltetrahydrofolate + Reduced ferredoxin + 2 NAD+ | cytosol | 1.5.7.1 | - | -